Monobactam biosynthesis - Pantoea ananatis LMG 20103
KEGG pathway pam00261
Organism: Pantoea ananatis LMG 20103 (Prokaryotes > Bacteria > Enterobacteria > Pantoea)
Genes are placed on KEGG's reference pathway by orthology. The organism may not use every step.
Class: Metabolism > Biosynthesis of other secondary metabolites

Monobactams are beta-lactam antibiotics containing a monocyclic beta-lactam nucleus, which is structurally different from penicillin and cephalosporin core structures with another fused ring. This diagram shows biosynthesis of nocardicin A, a naturally occurring monobactam, via the pentapeptide formed by condensation of L-4-hydroxyphenylglycine (L-pHPG), L-arginine and L-serine. Other naturally occurring monobactams are also shown but the biosynthetic pathway is not yet fully characterized. Sulfazecin and other 3-aminomonobactamic acid derivatives are derived from serine or threonine, and tabtoxinine-beta-lactam is a phytotoxin. Aztreonam, a synthetic monobactam originally isolated as SQ 26,180 from Chromobacterium violaceum, is the first clinically used monobactam.

## Reactions
  L-Aspartate => 4-Phospho-L-aspartate. ATP + L-Aspartate <=> ADP + 4-Phospho-L-aspartate (R00480, EC 2.7.2.4). Catalysed by aspartate kinase: lysC (PANA_0247); bifunctional aspartokinase / homoserine dehydrogenase 1: thrA (PANA_0655); bifunctional aspartokinase / homoserine dehydrogenase 2: metL (PANA_3848).
  Sulfate => Adenylyl sulfate. ATP + Sulfate <=> Diphosphate + Adenylyl sulfate (R00529, EC 2.7.7.4). Catalysed by sulfate adenylyltransferase subunit 1: cysN (PANA_3052); sulfate adenylyltransferase subunit 2: cysD (PANA_3053).
  Pyruvate + L-Aspartate 4-semialdehyde => (2S,4S)-4-Hydroxy-2,3,4,5-tetrahydrodipicolinate. L-Aspartate 4-semialdehyde + Pyruvate <=> (2S,4S)-4-Hydroxy-2,3,4,5-tetrahydrodipicolinate + H2O (R10147, EC 4.3.3.7). Catalysed by 4-hydroxy-tetrahydrodipicolinate synthase: dapA (PANA_3981), dapA (PANA_2807), dapA (PANA_0544), dapA (PANA_1583), dapA (PANA_2561).
  (2S,4S)-4-Hydroxy-2,3,4,5-tetrahydrodipicolinate => 2,3,4,5-Tetrahydrodipicolinate. 2,3,4,5-Tetrahydrodipicolinate + NAD+ + H2O <=> (2S,4S)-4-Hydroxy-2,3,4,5-tetrahydrodipicolinate + NADH + H+ (R04198, EC 1.17.1.8). Catalysed by 4-hydroxy-tetrahydrodipicolinate reductase: dapB (PANA_0673).
  (2S,4S)-4-Hydroxy-2,3,4,5-tetrahydrodipicolinate => 2,3,4,5-Tetrahydrodipicolinate. 2,3,4,5-Tetrahydrodipicolinate + NADP+ + H2O <=> (2S,4S)-4-Hydroxy-2,3,4,5-tetrahydrodipicolinate + NADPH + H+ (R04199, EC 1.17.1.8). Catalysed by 4-hydroxy-tetrahydrodipicolinate reductase: dapB.

## Other genes on the map
  asd (PANA_3702): Asd [K00133; EC 1.2.1.11]
